Alanine and Aspartate Metabolism in Saccharomyces cerevisiae S288C
Subsystem of AL1 (cdanielmachado/yeast_36_strains), a genome-scale metabolic model of Saccharomyces cerevisiae S288C. It holds 6 reactions and 7 genes.
The model file names no subsystems; reactions are grouped by the subsystem or pathway that their identifiers have in BiGG, VMH, KEGG or MetaCyc, so a group may be only a fragment of its pathway.

reaction | equation | compartment | EC | gene rule | PMID
L-alanine transaminase | 2-Oxoglutarate + L-Alanine <=> L-Glutamate + Pyruvate | cytosol | 2.6.1.2 | ALT2 | -
Aspartate transaminase | 2-Oxoglutarate + L-Aspartate <=> L-Glutamate + Oxaloacetate | cytosol | 2.6.1.1 | AAT2 | -
Aspartate transaminase | 2-Oxoglutarate + L-Aspartate <=> L-Glutamate + Oxaloacetate | mitochondria | 2.6.1.1 | AAT1 | -
Aspartate transaminase  peroxisomal | 2-Oxoglutarate + L-Aspartate <=> L-Glutamate + Oxaloacetate | peroxisome/glyoxysome | 2.6.1.1 | AAT2 | -
L-asparaginase | L-Asparagine + H2O => L-Aspartate + Ammonium | cytosol | 3.5.1.1, 3.5.1.38, 3.5.5.4 | ASP1 | -
Asparagine synthase (glutamine-hydrolysing) | L-Aspartate + ATP + L-Glutamine + H2O => AMP + L-Asparagine + L-Glutamate + H+ + Diphosphate | cytosol | 6.3.5.4 | ASN2 or YML096W or ASN1 | -

Genes: ALT2, ASP1, ASN2, YML096W, ASN1, AAT2, AAT1